One subsystem of SRR9274617.asm1 (Gibbons-Lab/2021_microbiome_course_data), a genome-scale metabolic model of an organism or community that the file does not name: 4 reactions and 5 genes.
The model file names no subsystems; reactions are grouped by the subsystem or pathway that their identifiers have in BiGG, VMH, KEGG or MetaCyc, so a group may be only a fragment of its pathway.

- N-Acetyl-D-mannosamine + H2O + Phosphoenolpyruvate ⇌ N-Acetylneuraminate + Phosphate in the cytosol. N-Acetylneuraminate pyruvate-lyase (EC 2.5.1.56), no gene assigned.
- H2O + Two linked disacharide pentapeptide and tripeptide murein units (uncrosslinked, middle of chain) → D-Alanine + Two linked disacharide tetrapeptide and tripeptide murein units (uncrosslinked, middle of chain) in the periplasm. Murein D,D-carboxypeptidase (murein5p3p) (periplasm) (EC 3.4.16.4), no gene assigned.
- 2 Undecaprenyl-diphospho-N-acetylmuramoyl-(N-acetylglucosamine)-L-ala-D-glu-meso-2,6-diaminopimeloyl-D-ala-D-ala [cytosol] → 2 H+ [cytosol] + Two linked disacharide pentapeptide murein units (uncrosslinked, middle of chain) [periplasm] + 2 Undecaprenyl diphosphate [cytosol]. Murein polymerizing transglycosylase, encoded by k141_21_38 or k141_24_15 or k141_43_139 or k141_43_144 or (k141_21_38 and k141_43_139) or (k141_24_15 and k141_43_139).
- Two linked disacharide pentapeptide murein units (uncrosslinked, middle of chain) → D-Alanyl-D-alanine + Two disacharide linked murein units, pentapeptide corsslinked tripeptide (A2pm->A2pm) (middle of chain) in the periplasm. Murein crosslinking transpeptidase 1B:(A2pm->A2pm) (periplasm), encoded by k141_10_49 or k141_21_38 or k141_24_15.

Genes: k141_10_49, k141_21_38, k141_24_15, k141_43_139, k141_43_144

Subsystem: Murein Biosynthesis